Vitamin B2 metabolism in Pseudobutyrivibrio ruminis AD2017
Subsystem of AGORA 1.03 Pseudobutyrivibrio ruminis AD2017, a genome-scale metabolic model of Pseudobutyrivibrio ruminis AD2017. It holds 6 reactions and 7 genes.

1. diaminohydroxyphosphoribosylaminopyrimidine deaminase
   2,5-Diamino-6-hydroxy-4-(5-phosphoribosylamino)-pyrimidine + Water + proton -> 5-Amino-6-(5-phosphoribosylamino)uracil + Ammonium  (cytosol)
   Genes: g.208698.CDS.2210

2. flavin reductase (NAD), EC 1.5.1.36, 1.5.1.41
   proton + Nicotinamide adenine dinucleotide - reduced + Riboflavin -> Nicotinamide adenine dinucleotide + Reduced riboflavin  (cytosol)
   Genes: g.208698.CDS.829

3. GTP diphosphokinase, EC 2.7.6.5
   ATP + GTP -> AMP + Guanosine 3-diphosphate 5-triphosphate + proton  (cytosol)
   Genes: g.208698.CDS.1042 or (g.208698.CDS.2007 or g.208698.CDS.726)

4. 5-Nucleotidase (dTMP), EC 3.1.3.35, 3.1.3.5, 3.1.3.89
   Water + NMN -> hydrogenphosphate + N-Ribosylnicotinamide  (cytosol)
   Genes: g.208698.CDS.894

5. Riboflavin Kinase, EC 2.7.1.26
   ATP + Riboflavin -> ADP + FMN + proton  (cytosol)
   Genes: g.208698.CDS.470 and g.208698.CDS.470

6. FMN Adenylyltransferase, EC 2.7.7.2
   ATP + FMN + proton -> Flavin adenine dinucleotide oxidized + Diphosphate  (cytosol)
   Genes: g.208698.CDS.470 and g.208698.CDS.470